Wood-Ljungdahl Pathway in Blautia torques ERR1022291
Subsystem of AGORA2 Blautia torques ERR1022291, a genome-scale metabolic model of Blautia torques ERR1022291, version 2.01. It holds 6 reactions.

reaction | equation | compartment | EC | gene rule | PMID
CODH/Acetyl-CoA synthase (Wood-Ljundahl) | CO2 + CoA + Reduced ferredoxin + Methylcorrinoid iron sulfur protein → Acetyl-CoA + Corrinoid Iron sulfur protein + Oxidized ferredoxin + H2O + H+ | cytosol | 2.3.1.169 | - | -
Methyltetrahydrofolate:corrinoid/iron-sulfur protein methyltransferase (MeTr) | 5-Methyltetrahydrofolate + Corrinoid Iron sulfur protein ⇌ Methylcorrinoid iron sulfur protein + 5,6,7,8-Tetrahydrofolate | cytosol | 2.1.1.258 | - | -
Formate Dehydrogenase(Ferredoxin dependent) | CO2 + Reduced ferredoxin ⇌ Oxidized ferredoxin + Formate + H+ | cytosol | - | - | -
Ferredoxin NADPH linked hydrogenase | Reduced ferredoxin + H+ + NADPH ⇌ Oxidized ferredoxin + 2 Hydrogen + NADP+ | cytosol | - | - | -
Ferredoxin NADH linked hydrogenase | Reduced ferredoxin + H+ + NADH ⇌ Oxidized ferredoxin + 2 Hydrogen + NAD+ | cytosol | - | - | -
5,10-methylenetetrahydrofolate reductase (Ferredoxin) Electron bifurcating | Oxidized ferredoxin + 3 H+ + 5,10-Methylenetetrahydrofolate + 2 NADH ⇌ 5-Methyltetrahydrofolate + Reduced ferredoxin + 2 NAD+ | cytosol | 1.5.7.1 | - | -